blankName (bioengtaltech/eciYali5-GEM), a genome-scale metabolic model of Yarrowia lipolytica CLIB122: subsystems with one or two reactions

Taurine and hypotaurine metabolism
- oxygen + 2-oxoglutarate + taurine + 0.166016 prot_Q6C0P5 => H+_p+1 + succinate + CO2 + sulphite + aminoacetaldehyde in the cytoplasm. taurine dioxygenase, encoded by YALI0F22825g.

Polyprenyl biosynthesis
- isopentenyl diphosphate [mitochondrion] + pentaprenyl diphosphate [mitochondrion] + 26.8281 prot_Q6CBH3 [cytoplasm] => diphosphate [mitochondrion] + hexaprenyl diphosphate [mitochondrion]. trans-pentaprenyltranstransferase, encoded by YALI0C18755g.

Transport, golgi
- GDP-alpha-D-mannose [cytoplasm] + GMP [Golgi] => GDP-alpha-D-mannose [Golgi] + GMP [cytoplasm]. GDP-mannose antiport, no gene assigned.

Fatty acid desaturation
- palmitoyl-CoA [endoplasmic reticulum membrane] + oxygen [endoplasmic reticulum membrane] + NADH [endoplasmic reticulum membrane] + H+_p+1 [endoplasmic reticulum membrane] + 7.35723 prot_Q6CCW6 [cytoplasm] => 2 H2O [endoplasmic reticulum membrane] + NAD [endoplasmic reticulum membrane] + palmitoleoyl-CoA [endoplasmic reticulum membrane]. palmitoyl-CoA desaturase (n-C16:0CoA - n-C16:1CoA), ER membrane, encoded by YALI0C05951g.
- stearoyl-CoA [endoplasmic reticulum membrane] + oxygen [endoplasmic reticulum membrane] + NADH [endoplasmic reticulum membrane] + H+_p+1 [endoplasmic reticulum membrane] + 7.27439 prot_Q6CCW6 [cytoplasm] => 2 H2O [endoplasmic reticulum membrane] + NAD [endoplasmic reticulum membrane] + oleoyl-CoA [endoplasmic reticulum membrane]. stearoyl-CoA desaturase (n-C18:0CoA - n-C18:1CoA), ER membrane, encoded by YALI0C05951g.

Maintenance
- ATP [cytoplasm] + H2O [cytoplasm] + 4.87073 prot_Q6CDQ7 [cytoplasm] => ADP [cytoplasm] + H+_p+1 [extracellular] + phosphate [cytoplasm]. ATPase, cytosolic, encoded by YALI0B22066g.

Diphtamide biosynthesis
- S-adenosyl-L-methionine + 2-(3-amino-3-carboxypropyl)-L-histidine + 0.33027 prot_Q6C1E0 => H+_p+1 + S-adenosyl-L-homocysteine + 2-[3-carboxy-3-(methylammonio)propyl]-L-histidine in the cytoplasm. diphthine synthase, encoded by YALI0F17138g.

Transport, ER membrane to nucleus
- 1-phosphatidyl-1D-myo-inositol [endoplasmic reticulum membrane] => 1-phosphatidyl-1D-myo-inositol [nucleus]. 1-phosphatidyl-1D-myo-inositol transport, ER membrane-nucleus, no gene assigned.
- 1-phosphatidyl-1D-myo-inositol [nucleus] => 1-phosphatidyl-1D-myo-inositol [endoplasmic reticulum membrane]. 1-phosphatidyl-1D-myo-inositol transport, ER membrane-nucleus (reversible), no gene assigned.

C5-branched dibasic acid metabolism
- ATP [mitochondrion] + CoA [mitochondrion] + itaconate [mitochondrion] + 0.16232 prot_Q6C4S9 [cytoplasm] + 0.222151 prot_Q6CA97 [cytoplasm] => ADP [mitochondrion] + phosphate [mitochondrion] + itaconyl-CoA [mitochondrion]. itaconate-CoA ligase (ADP-forming), encoded by YALI0D04741g and YALI0E24013g.
- ADP [mitochondrion] + phosphate [mitochondrion] + itaconyl-CoA [mitochondrion] + 0.433838 prot_Q6C4S9 [cytoplasm] + 0.59375 prot_Q6CA97 [cytoplasm] => ATP [mitochondrion] + CoA [mitochondrion] + itaconate [mitochondrion]. itaconate-CoA ligase (ADP-forming) (reversible), encoded by YALI0D04741g and YALI0E24013g.

Cysteine and methionine metabolism, one carbon pool by folate
- 5-methyltetrahydrofolate + L-homocysteine + 11.0399 prot_Q6C638 => H+_p+1 + THF + L-methionine in the cytoplasm. methionine synthase, encoded by YALI0E12683g.

Carbon metabolism
- sedoheptulose 1,7-bisphosphate + 1.25718 prot_Q6C4K5 => D-erythrose 4-phosphate + dihydroxyacetone phosphate in the cytoplasm. sedoheptulose 1,7-bisphosphate D-glyceraldehyde-3-phosphate-lyase, encoded by YALI0E26004g.
- D-erythrose 4-phosphate + dihydroxyacetone phosphate + 0.804388 prot_Q6C4K5 => sedoheptulose 1,7-bisphosphate in the cytoplasm. sedoheptulose 1,7-bisphosphate D-glyceraldehyde-3-phosphate-lyase (reversible), encoded by YALI0E26004g.